Bacillus_subtilis_subsp._subtilis_str._168_SEED_model (yw595/SEED): One carbon pool by folate
Organism: Bacillus subtilis subsp. subtilis str. 168
6 reactions and 4 genes.
The model file names no subsystems; reactions are grouped by the subsystem or pathway that their identifiers have in BiGG, VMH, KEGG or MetaCyc, so a group may be only a fragment of its pathway.

1. 5-methyltetrahydrofolate:NADP+ oxidoreductase, EC 1.5.1.20
   NADP + 5-Methyltetrahydrofolate <-> NADPH + H+ + 5-10-Methylenetetrahydrofolate  (cytosol)
   Genes: peg.1101

2. 5,10-methylenetetrahydrofolate:NADP+ oxidoreductase, EC 1.5.1.5
   NADP + 5-10-Methylenetetrahydrofolate <-> NADPH + 5-10-Methenyltetrahydrofolate  (cytosol)
   Genes: peg.2435

3. 5,10-Methenyltetrahydrofolate 5-hydrolase(decyclizing), EC 6.3.4.3
   H2O + 5-10-Methenyltetrahydrofolate <-> H+ + 10-Formyltetrahydrofolate  (cytosol)
   Genes: peg.2435

4. 10-Formyltetrahydrofolate:L-methionyl-tRNA N-formyltransferase, EC 2.1.2.9
   10-Formyltetrahydrofolate + L-Methionyl-tRNA <-> H+ + Tetrahydrofolate + N-Formylmethionyl-tRNA  (cytosol)
   Genes: peg.1575

5. 5,6,7,8-Tetrahydrofolate:NADP+ oxidoreductase, EC 1.5.1.3
   NADP + Tetrahydrofolate <-> NADPH + H+ + Dihydrofolate  (cytosol)
   Genes: peg.2187

6. Dihydrofolate:NADP+ oxidoreductase, EC 1.5.1.3
   NADP + Dihydrofolate <-> NADPH + H+ + Folate  (cytosol)
   Genes: peg.2187